Pathway: Carbon metabolism - Modestobacter sp. L9-4
KEGG pathway mom01200
Organism: Modestobacter sp. L9-4 (Prokaryotes > Bacteria > Actinomycetota > Modestobacter)
The steps and any description are KEGG's general ones. This genome's genes are matched to them by orthology.
Only part of this genome's gene assignments is listed here.
Class: Pathway map

[Glycolysis (Embden-Meyerhof pathway), glucose => pyruvate (module M00001, complete in this genome)]
1. alpha-D-Glucose => alpha-D-Glucose 6-phosphate. ATP + alpha-D-Glucose <=> ADP + alpha-D-Glucose 6-phosphate (R01786, EC 2.7.1.2). Catalysed by glucokinase: KUM42_02940, KUM42_18285.
2. alpha-D-Glucose 6-phosphate <=> D-Fructose 6-phosphate (R13199, EC 5.3.1.9). Catalysed by glucose-6-phosphate isomerase: pgi (KUM42_04655); glucose-6-phosphate isomerase, archaeal: KUM42_14310.
3. D-Fructose 6-phosphate => D-Fructose 1,6-bisphosphate. ATP + D-Fructose 6-phosphate <=> ADP + D-Fructose 1,6-bisphosphate (R00756, EC 2.7.1.11). Catalysed by ATP-dependent phosphofructokinase / diphosphate-dependent phosphofructokinase: KUM42_10615.
4. D-Fructose 1,6-bisphosphate <=> Glycerone phosphate + D-Glyceraldehyde 3-phosphate (R01068, EC 4.1.2.13). Catalysed by fructose-bisphosphate aldolase, class II: fbaA (KUM42_08565).
5. Glycerone phosphate <=> D-Glyceraldehyde 3-phosphate. D-Glyceraldehyde 3-phosphate <=> Glycerone phosphate (R01015, EC 5.3.1.1). Catalysed by triosephosphate isomerase (TIM): tpiA (KUM42_02665).
6. D-Glyceraldehyde 3-phosphate <=> 3-Phospho-D-glyceroyl phosphate. D-Glyceraldehyde 3-phosphate + Orthophosphate + NAD+ <=> 3-Phospho-D-glyceroyl phosphate + NADH + H+ (R01061, EC 1.2.1.12). Catalysed by glyceraldehyde 3-phosphate dehydrogenase (phosphorylating): gap (KUM42_02675).
7. 3-Phospho-D-glyceroyl phosphate <=> 3-Phospho-D-glycerate. ATP + 3-Phospho-D-glycerate <=> ADP + 3-Phospho-D-glyceroyl phosphate (R01512, EC 2.7.2.3). Catalysed by phosphoglycerate kinase: KUM42_02670.
8. 3-Phospho-D-glycerate <=> 2-Phospho-D-glycerate. 2-Phospho-D-glycerate <=> 3-Phospho-D-glycerate (R01518, EC 5.4.2.11). Catalysed by 2,3-bisphosphoglycerate-dependent phosphoglycerate mutase: KUM42_07770; 2,3-bisphosphoglycerate-dependent phosphoglycerate mutase: KUM42_12975.
9. 2-Phospho-D-glycerate <=> Phosphoenolpyruvate. 2-Phospho-D-glycerate <=> Phosphoenolpyruvate + H2O (R00658, EC 4.2.1.11). Catalysed by enolase 1/2/3: eno (KUM42_14195).
10. Phosphoenolpyruvate => Pyruvate. ATP + Pyruvate <=> ADP + Phosphoenolpyruvate (R00200, EC 2.7.1.40). Catalysed by pyruvate kinase: pyk (KUM42_18870).

[Pentose phosphate pathway, oxidative phase, glucose-6P => ribulose-5P (module M00006, complete in this genome)]
1. beta-D-Glucose 6-phosphate => D-Glucono-1,5-lactone 6-phosphate. beta-D-Glucose 6-phosphate + NADP+ <=> D-Glucono-1,5-lactone 6-phosphate + NADPH + H+ (R02736, EC 1.1.1.363, 1.1.1.49). Catalysed by glucose-6-phosphate 1-dehydrogenase: KUM42_13525. Alternatively: beta-D-Glucose 6-phosphate + NAD+ <=> D-Glucono-1,5-lactone 6-phosphate + NADH + H+ (R10907, EC 1.1.1.363). Catalysed by glucose-6-phosphate 1-dehydrogenase: KUM42_13525.
2. D-Glucono-1,5-lactone 6-phosphate => 6-Phospho-D-gluconate. D-Glucono-1,5-lactone 6-phosphate + H2O <=> 6-Phospho-D-gluconate (R02035, EC 3.1.1.31). Catalysed by 6-phosphogluconolactonase: pgl (KUM42_02645).
3. 6-Phospho-D-gluconate => D-Ribulose 5-phosphate. 6-Phospho-D-gluconate + NADP+ <=> D-Ribulose 5-phosphate + CO2 + NADPH + H+ (R01528, EC 1.1.1.44). Catalysed by 6-phosphogluconate dehydrogenase: gnd (KUM42_10455), gndA (KUM42_16345). Alternatively: 6-Phospho-D-gluconate + NAD+ <=> D-Ribulose 5-phosphate + CO2 + NADH + H+ (R10221, EC 1.1.1.343). Catalysed by 6-phosphogluconate dehydrogenase: gnd, gndA.

[Citrate cycle, second carbon oxidation, 2-oxoglutarate => oxaloacetate (module M00011, complete in this genome)]
1. 2-Oxoglutarate + Enzyme N6-(lipoyl)lysine => [Dihydrolipoyllysine-residue succinyltransferase] S-succinyldihydrolipoyllysine. Reaction R00621 then R03316 or R01700.
2. [Dihydrolipoyllysine-residue succinyltransferase] S-succinyldihydrolipoyllysine => Succinyl-CoA + Enzyme N6-(dihydrolipoyl)lysine. Reaction R02570.
3. Enzyme N6-(dihydrolipoyl)lysine => Enzyme N6-(lipoyl)lysine. Enzyme N6-(dihydrolipoyl)lysine + NAD+ <=> Enzyme N6-(lipoyl)lysine + NADH + H+ (R07618, EC 1.8.1.4). Catalysed by dihydrolipoyl dehydrogenase: lpdA (KUM42_18125).
4. Succinyl-CoA <=> Succinate. ATP + Succinate + CoA <=> ADP + Orthophosphate + Succinyl-CoA (R00405, EC 6.2.1.5). Catalysed by succinyl-CoA synthetase alpha subunit: sucD (KUM42_06905); succinyl-CoA synthetase beta subunit: sucC (KUM42_06910).
5. Succinate <=> Fumarate. Quinone + Succinate <=> Hydroquinone + Fumarate (R02164, EC 1.3.5.1). Catalysed by succinate dehydrogenase flavoprotein subunit: KUM42_14885.
6. Fumarate <=> (S)-Malate. Reaction R01082.
7. (S)-Malate => Oxaloacetate. (S)-Malate + NAD+ <=> Oxaloacetate + NADH + H+ (R00342, EC 1.1.1.37). Catalysed by malate dehydrogenase: mdh (KUM42_06865). Alternatively: (S)-Malate + Quinone <=> Oxaloacetate + Hydroquinone (R00361, EC 1.1.5.4). Catalysed by malate dehydrogenase (quinone): mqo (KUM42_18655).

[Pentose phosphate pathway, non-oxidative phase, fructose-6P => ribose-5P (module M00007, complete in this genome)]
1. D-Fructose 6-phosphate + D-Glyceraldehyde 3-phosphate <=> D-Erythrose 4-phosphate + D-Xylulose 5-phosphate (R01067, EC 2.2.1.1). Catalysed by transketolase: tkt (KUM42_02625).
2. D-Erythrose 4-phosphate + D-Fructose 6-phosphate <=> Sedoheptulose 7-phosphate + D-Glyceraldehyde 3-phosphate. Sedoheptulose 7-phosphate + D-Glyceraldehyde 3-phosphate <=> D-Erythrose 4-phosphate + D-Fructose 6-phosphate (R08575, EC 2.2.1.2). Catalysed by transaldolase: tal (KUM42_02630).
3. Sedoheptulose 7-phosphate + D-Glyceraldehyde 3-phosphate <=> D-Ribose 5-phosphate + D-Xylulose 5-phosphate (R01641, EC 2.2.1.1). Catalysed by transketolase: tkt.
4. D-Xylulose 5-phosphate <=> D-Ribulose 5-phosphate. D-Ribulose 5-phosphate <=> D-Xylulose 5-phosphate (R01529, EC 5.1.3.1). Catalysed by ribulose-phosphate 3-epimerase: rpe (KUM42_19395).
5. D-Ribulose 5-phosphate <=> D-Ribose 5-phosphate. Reaction R01056.

[Glycine cleavage system (module M00621, complete in this genome)]
1. Glycine + Lipoylprotein <=> [Protein]-S8-aminomethyldihydrolipoyllysine + CO2 (R03425, EC 1.4.4.2). Catalysed by glycine cleavage system P protein (glycine dehydrogenase): gcvP (KUM42_00440).
2. [Protein]-S8-aminomethyldihydrolipoyllysine + Tetrahydrofolate <=> Dihydrolipoylprotein + 5,10-Methylenetetrahydrofolate + Ammonia (R04125, EC 2.1.2.10). Catalysed by glycine cleavage system T protein (aminomethyltransferase): gcvT (KUM42_18140).
3. Dihydrolipoylprotein => Lipoylprotein. Dihydrolipoylprotein + NAD+ <=> Lipoylprotein + NADH + H+ (R03815, EC 1.8.1.4). Catalysed by dihydrolipoyl dehydrogenase: lpdA.
4. From the substrate of step 2: Glycine + Tetrahydrofolate => Ammonia + 5,10-Methylenetetrahydrofolate. Glycine + Tetrahydrofolate + NAD+ <=> 5,10-Methylenetetrahydrofolate + Ammonia + CO2 + NADH + H+ (R01221, EC 1.4.1.27). Catalysed by glycine cleavage system P protein (glycine dehydrogenase): gcvP; dihydrolipoyl dehydrogenase: lpdA; glycine cleavage system T protein (aminomethyltransferase): gcvT; glycine cleavage system H protein: gcvH (KUM42_00415).

[Reductive pentose phosphate cycle (Calvin cycle) (module M00165, partly present)]
1. CO2 + D-Ribulose 1,5-bisphosphate => 3-Phospho-D-glycerate. Reaction R00024.
2. 3-Phospho-D-glycerate <=> 3-Phospho-D-glyceroyl phosphate. Reaction R01512 (KUM42_02670), as in step 7 of module M00001.
3. 3-Phospho-D-glyceroyl phosphate <=> D-Glyceraldehyde 3-phosphate. Reaction R01061 (gap), as in step 6 of module M00001.
4. D-Glyceraldehyde 3-phosphate <=> Glycerone phosphate. Reaction R01015 (tpiA), as in step 5 of module M00001.
5. D-Glyceraldehyde 3-phosphate + Glycerone phosphate <=> D-Fructose 1,6-bisphosphate. Reaction R01068 (fbaA), as in step 4 of module M00001.
6. D-Fructose 1,6-bisphosphate => D-Fructose 6-phosphate. D-Fructose 1,6-bisphosphate + H2O <=> D-Fructose 6-phosphate + Orthophosphate (R00762, EC 3.1.3.11). Catalysed by fructose-1,6-bisphosphatase II: glpX (KUM42_14720).
7. D-Fructose 6-phosphate + D-Glyceraldehyde 3-phosphate <=> D-Erythrose 4-phosphate + D-Xylulose 5-phosphate. Reaction R01067 (tkt), as in step 1 of module M00007.
8. D-Erythrose 4-phosphate + Glycerone phosphate => Sedoheptulose 1,7-bisphosphate. Sedoheptulose 1,7-bisphosphate <=> Glycerone phosphate + D-Erythrose 4-phosphate (R01829, EC 4.1.2.13). Catalysed by fructose-bisphosphate aldolase, class II: fbaA.
9. From the product of step 7: D-Erythrose 4-phosphate + D-Fructose 6-phosphate <=> Sedoheptulose 7-phosphate + D-Glyceraldehyde 3-phosphate. Reaction R08575 (tal), as in step 2 of module M00007.
10. From the product of step 8: Sedoheptulose 1,7-bisphosphate => Sedoheptulose 7-phosphate. Reaction R01845.
11. Sedoheptulose 7-phosphate + D-Glyceraldehyde 3-phosphate <=> D-Ribose 5-phosphate + D-Xylulose 5-phosphate. Reaction R01641 (tkt), as in step 3 of module M00007.
12. D-Ribose 5-phosphate <=> D-Ribulose 5-phosphate. Reaction R01056.
13. From the product of step 11: D-Xylulose 5-phosphate <=> D-Ribulose 5-phosphate. Reaction R01529 (rpe), as in step 4 of module M00007.
14. D-Ribulose 5-phosphate => D-Ribulose 1,5-bisphosphate. Reaction R01523.

[Serine biosynthesis, glycerate-3P => serine (module M00020, partly present)]
1. 3-Phospho-D-glycerate => 3-Phosphonooxypyruvate. Reaction R01513.
2. 3-Phosphonooxypyruvate => O-Phospho-L-serine. O-Phospho-L-serine + 2-Oxoglutarate <=> 3-Phosphonooxypyruvate + L-Glutamate (R04173, EC 2.6.1.52). Catalysed by phosphoserine aminotransferase: serC (KUM42_13720).
3. O-Phospho-L-serine => L-Serine. O-Phospho-L-serine + H2O <=> L-Serine + Orthophosphate (R00582, EC 3.1.3.3). Catalysed by phosphoserine phosphatase: serB (KUM42_16275).

[Propanoyl-CoA metabolism, propanoyl-CoA => succinyl-CoA (module M00741, partly present)]
1. Propanoyl-CoA => (S)-Methylmalonyl-CoA. Reaction R01859.
2. (S)-Methylmalonyl-CoA => (R)-Methylmalonyl-CoA. (R)-Methylmalonyl-CoA <=> (S)-Methylmalonyl-CoA (R02765, EC 5.1.99.1). Catalysed by methylmalonyl-CoA/ethylmalonyl-CoA epimerase: mce (KUM42_05565).
3. (R)-Methylmalonyl-CoA <=> Succinyl-CoA (R00833, EC 5.4.99.2). Catalysed by methylmalonyl-CoA mutase: KUM42_06690.

[Further reactions]
  Acetyl-CoA => Malonyl-CoA. ATP + Acetyl-CoA + HCO3- <=> ADP + Orthophosphate + Malonyl-CoA (R00742, EC 6.4.1.2). Catalysed by acetyl-CoA carboxylase biotin carboxyl carrier protein: KUM42_05860.
  Phosphoenolpyruvate => Oxaloacetate. Orthophosphate + Oxaloacetate <=> H2O + Phosphoenolpyruvate + CO2 (R00345, EC 4.1.1.31). Catalysed by phosphoenolpyruvate carboxylase: ppc (KUM42_13770).
  (2S)-Ethylmalonyl-CoA <=> (2R)-Ethylmalonyl-CoA (R09979, EC 5.1.99.1). Catalysed by methylmalonyl-CoA/ethylmalonyl-CoA epimerase: mce.
  2-Oxoglutarate <=> Isocitrate. Isocitrate + NADP+ <=> 2-Oxoglutarate + CO2 + NADPH + H+ (R00267, EC 1.1.1.42). Catalysed by isocitrate dehydrogenase: KUM42_06860.
  Acetate => Acetyl-CoA. ATP + Acetate + CoA <=> AMP + Diphosphate + Acetyl-CoA (R00235, EC 6.2.1.1). Catalysed by acetyl-CoA synthetase: acs (KUM42_12685).
  5,10-Methylenetetrahydrofolate => 5-Methyltetrahydrofolate. 5-Methyltetrahydrofolate + NAD+ <=> 5,10-Methylenetetrahydrofolate + NADH + H+ (R07168, EC 1.5.1.54). Catalysed by methylenetetrahydrofolate reductase (NADH): metF (KUM42_18365).
  Propanoyl-CoA => Propenoyl-CoA. Propanoyl-CoA + Oxygen <=> Propenoyl-CoA + Hydrogen peroxide (R12356, EC 1.3.3.6). Catalysed by acyl-CoA oxidase: KUM42_11820.
  O-Acetyl-L-serine + Hydrogen sulfide => L-Cysteine. O-Acetyl-L-serine + Hydrogen sulfide <=> L-Cysteine + Acetate (R00897, EC 2.5.1.47). Catalysed by cysteine synthase: KUM42_05480.
  D-Ribose 5-phosphate <=> 5-Phospho-alpha-D-ribose 1-diphosphate. ATP + D-Ribose 5-phosphate <=> AMP + 5-Phospho-alpha-D-ribose 1-diphosphate (R01049, EC 2.7.6.1). Catalysed by ribose-phosphate pyrophosphokinase: KUM42_18535.
  (S)-Malate <=> Acetyl-CoA + Glyoxylate. (S)-Malate + CoA <=> Acetyl-CoA + H2O + Glyoxylate (R00472, EC 2.3.3.9). Catalysed by malate synthase: aceB (KUM42_08635).
  Pyruvate => Acetyl-CoA. Pyruvate + CoA + NAD+ <=> Acetyl-CoA + CO2 + NADH + H+ (R00209, EC 1.2.1.104). Catalysed by pyruvate dehydrogenase E1 component: aceE (KUM42_17705); dihydrolipoyl dehydrogenase: lpdA; pyruvate dehydrogenase E2 component (dihydrolipoyllysine-residue acetyltransferase): sucB (KUM42_18120).
  Butanoyl-CoA => Crotonoyl-CoA. Butanoyl-CoA + FAD <=> FADH2 + Crotonoyl-CoA (R01175, EC 1.3.3.6). Catalysed by acyl-CoA oxidase: KUM42_11820.
  2-Oxoglutarate => Succinyl-CoA. 2-Oxoglutarate + CoA + NAD+ <=> Succinyl-CoA + CO2 + NADH + H+ (R08549, EC 1.2.1.105). Catalysed by dihydrolipoyl dehydrogenase: lpdA.
  alpha-D-Glucose 6-phosphate <=> beta-D-Fructose 6-phosphate (R02740, EC 5.3.1.9). Catalysed by glucose-6-phosphate isomerase: pgi; glucose-6-phosphate isomerase, archaeal: KUM42_14310.
  L-Serine => Ammonia + Pyruvate. L-Serine <=> Pyruvate + Ammonia (R00220, EC 4.3.1.19). Catalysed by threonine dehydratase: ilvA (KUM42_14260).
  Links beta-D-Glucose and D-Glucono-1,5-lactone. beta-D-Glucose + NAD+ <=> D-Glucono-1,5-lactone + NADH + H+ (R01520, EC 1.1.1.47). Catalysed by glucose 1-dehydrogenase: KUM42_02715.
  Links beta-D-Glucose and D-Glucono-1,5-lactone. beta-D-Glucose + NADP+ <=> D-Glucono-1,5-lactone + NADPH + H+ (R01521, EC 1.1.1.47). Catalysed by glucose 1-dehydrogenase: KUM42_02715.

[Modules complete in this genome]
  Citrate cycle, first carbon oxidation, oxaloacetate => 2-oxoglutarate (M00010)
  Citrate cycle, second carbon oxidation, 2-oxoglutarate => oxaloacetate (M00011)
  Glycolysis, core module involving three-carbon compounds (M00002)
  PRPP biosynthesis, ribose-5P => PRPP (M00005)
  Pentose phosphate pathway, oxidative phase, glucose-6P => ribulose-5P (M00006)
  Glycolysis (Embden-Meyerhof pathway), glucose => pyruvate (M00001)
  Pentose phosphate pathway, non-oxidative phase, fructose-6P => ribose-5P (M00007)
  Glycine cleavage system (M00621)
  CAM (Crassulacean acid metabolism), dark (M00168)
  Pyruvate oxidation, pyruvate => acetyl-CoA (M00307)
